A KEGG organism pathway
Organism: Anneissia japonica (feather star) (Eukaryotes > Animals > other Deuterostomes > Echinoderms) (part 7 of 9)
The steps and any description are KEGG's general ones. This genome's genes are matched to them by orthology.

## Further reactions
L-Serine <=> Dehydroalanine. L-Serine <=> Dehydroalanine + H2O (R00590, EC 4.3.1.17). Catalysed by L-serine/L-threonine ammonia-lyase: 117118434.
L-Serine <=> L-Cysteine. L-Serine + Hydrogen sulfide <=> L-Cysteine + H2O (R00891, EC 4.2.1.22). Catalysed by cystathionine beta-synthase: 117117197, 117124050.
L-Serine <=> 5,10-Methylenetetrahydromethanopterin. L-Serine + 5,6,7,8-Tetrahydromethanopterin <=> 5,10-Methylenetetrahydromethanopterin + Glycine + H2O (R09099, EC 2.1.2.1). Catalysed by glycine hydroxymethyltransferase: 117104048, 117122803.
Chitin <=> N-Acetyl-D-glucosamine. Chitin + H2O <=> N-Acetyl-D-glucosamine + Chitin (R01206, EC 3.2.1.14). Catalysed by chitinase: 117110199, 117118564.
N-Acetyl-D-glucosamine <=> N-Acetyl-D-mannosamine (R01207, EC 5.1.3.8). Catalysed by N-acylglucosamine 2-epimerase: 117115669.
Chitin <=> Chitobiose. Chitin + H2O <=> Chitobiose + Chitin (R02334, EC 3.2.1.14). Catalysed by chitinase: 117110199, 117118564.
Chitobiose <=> N-Acetyl-D-glucosamine. Chitobiose + H2O <=> 2 N-Acetyl-D-glucosamine (R00022, EC 3.2.1.52). Catalysed by hexosaminidase: 117110741, 117123372, 117123374.
Uroporphyrinogen I <=> Coproporphyrinogen I. Uroporphyrinogen I <=> Coproporphyrinogen I + 4 CO2 (R04972, EC 4.1.1.37). Catalysed by uroporphyrinogen decarboxylase: 117106303.
Heme <=> Cytochrome c. Cytochrome c <=> Apocytochrome c + Heme (R02480, EC 4.4.1.17). Catalysed by cytochrome c heme-lyase: 117115448.
Heme <=> Heme O. Heme + H2O + trans,trans-Farnesyl diphosphate <=> Heme O + Diphosphate (R07411, EC 2.5.1.141). Catalysed by heme o synthase: 117122801.
Heme O <=> Heme A. Heme O + H2O + 2 Acceptor <=> Heme A + 2 Reduced acceptor (R07412, EC 1.17.99.9). Catalysed by heme a synthase: 117111021.
L-Proline <=> Hydroxyproline. L-Proline + 2-Oxoglutarate + Oxygen <=> Hydroxyproline + Succinate + CO2 (R01252, EC 1.14.11.2). Catalysed by prolyl 4-hydroxylase: 117103181.
Hydroxyproline <=> L-1-Pyrroline-3-hydroxy-5-carboxylate. Hydroxyproline + NAD+ <=> L-1-Pyrroline-3-hydroxy-5-carboxylate + NADH + H+ (R03291, EC 1.5.1.2). Catalysed by pyrroline-5-carboxylate reductase: 117103076, 117120706.
Hydroxyproline <=> L-1-Pyrroline-3-hydroxy-5-carboxylate. Hydroxyproline + NADP+ <=> L-1-Pyrroline-3-hydroxy-5-carboxylate + NADPH + H+ (R03293, EC 1.5.1.2). Catalysed by pyrroline-5-carboxylate reductase: 117103076, 117120706.
alpha-D-Ribose 1-phosphate <=> D-Ribose 5-phosphate (R01057, EC 5.4.2.2, 5.4.2.7). Catalysed by phosphoglucomutase: 117123942; phosphoglucomutase / phosphopentomutase: 117118043.
UMP <=> Uridine. UMP + H2O <=> Uridine + Orthophosphate (R00963, EC 3.1.3.5). Catalysed by 5'-nucleotidase: 117105864; 5'-nucleotidase: 117102885, 117108917, 117113412.
UMP <=> Uridine. UTP + Uridine <=> UDP + UMP (R00967). Catalysed by uridine kinase: 117102697, 117123862.
UMP <=> Uridine. GTP + Uridine <=> GDP + UMP (R00968, EC 2.7.1.48). Catalysed by uridine kinase: 117102697, 117123862.
UMP <=> Uridine. ITP + Uridine <=> IDP + UMP (R00970). Catalysed by uridine kinase: 117102697, 117123862.
UMP <=> Uridine. dGTP + Uridine <=> dGDP + UMP (R01880). Catalysed by uridine kinase: 117102697, 117123862.
UMP <=> Uridine. dTTP + Uridine <=> dTDP + UMP (R02097). Catalysed by uridine kinase: 117102697, 117123862.
UMP <=> Uridine. dCTP + Uridine <=> dCDP + UMP (R02327). Catalysed by uridine kinase: 117102697, 117123862.
UMP <=> Uridine. dUTP + Uridine <=> dUDP + UMP (R02332). Catalysed by uridine kinase: 117102697, 117123862.
Riboflavin <=> FMN. FMN + H2O <=> Riboflavin + Orthophosphate (R00548, EC 3.1.3.2). Catalysed by tartrate-resistant acid phosphatase type 5: 117112342; low molecular weight phosphotyrosine protein phosphatase: 117101635, 117101636; lysosomal acid phosphatase: 117122963.
Thiamin diphosphate <=> Thiamin triphosphate. Thiamin diphosphate + ADP <=> Thiamin triphosphate + AMP (R11319, EC 2.7.4.3). Catalysed by adenylate kinase: 117102840, 117106853, 117113099.
1-Phosphatidyl-D-myo-inositol <=> Inositol 1-phosphate. 1-Phosphatidyl-D-myo-inositol + H2O <=> Inositol 1-phosphate + 1,2-Diacyl-sn-glycerol (R03332, EC 3.1.4.11). Catalysed by phosphatidylinositol phospholipase C, gamma-1: 117113118; phosphatidylinositol phospholipase C, delta: 117107267; phosphatidylinositol phospholipase C, beta: 117101295.
myo-Inositol + CDP-diacylglycerol <=> 1-Phosphatidyl-D-myo-inositol. CDP-diacylglycerol + myo-Inositol <=> CMP + 1-Phosphatidyl-D-myo-inositol (R01802, EC 2.7.8.11). Catalysed by CDP-diacylglycerol--inositol 3-phosphatidyltransferase: 117120678.
1-Phosphatidyl-D-myo-inositol <=> 1-Phosphatidyl-1D-myo-inositol 3-phosphate. ATP + 1-Phosphatidyl-D-myo-inositol <=> ADP + 1-Phosphatidyl-1D-myo-inositol 3-phosphate (R03362, EC 2.7.1.137). Catalysed by phosphatidylinositol 3-kinase: 117101202.
1-Phosphatidyl-D-myo-inositol <=> 1-Phosphatidyl-1D-myo-inositol 3-phosphate. 1-Phosphatidyl-1D-myo-inositol 3-phosphate + H2O <=> 1-Phosphatidyl-D-myo-inositol + Orthophosphate (R03363, EC 3.1.3.67). Catalysed by phosphatidylinositol-3,4,5-trisphosphate 3-phosphatase and dual-specificity protein phosphatase PTEN: 117118472, 117118510.
1-Phosphatidyl-D-myo-inositol <=> 1-Phosphatidyl-1D-myo-inositol 4-phosphate. 1-Phosphatidyl-1D-myo-inositol 4-phosphate + H2O <=> 1-Phosphatidyl-D-myo-inositol + Orthophosphate (R11680, EC 3.1.3.-). Catalysed by phosphatidylinositol 4-phosphatase: 117112039; phosphatidylinositol 4-phosphatase: 117110986.
1-Phosphatidyl-1D-myo-inositol 4-phosphate <=> 1-Phosphatidyl-D-myo-inositol 4,5-bisphosphate. 1-Phosphatidyl-D-myo-inositol 4,5-bisphosphate + H2O <=> 1-Phosphatidyl-1D-myo-inositol 4-phosphate + Orthophosphate (R04404, EC 3.1.3.36). Catalysed by inositol polyphosphate 5-phosphatase INPP5B/F: 117108181.
(GlcN)1 (Ino-P)1 <=> 6-(alpha-D-glucosaminyl)-1D-myo-inositol. G00144 + H2O <=> 6-(alpha-D-glucosaminyl)-1D-myo-inositol + Phosphatidate (R06623, EC 3.1.4.50). Catalysed by glycosylphosphatidylinositol phospholipase D: 117117987.
(GlcN)1 (Ino(acyl)-P)1 (Man)4 (EtN)2 (P)2 <=> (GlcN)1 (Ino(acyl)-P)1 (Man)4 (EtN)3 (P)3. Phosphatidylethanolamine + G00141 <=> 1,2-Diacyl-sn-glycerol + G00151 (R05924, EC 2.7.-.-). Catalysed by ethanolamine phosphate transferase 2 subunit G: 117100197.
2-Polyprenyl-6-methoxyphenol <=> 2-Polyprenyl-6-methoxy-1,4-benzoquinone. 2-Polyprenyl-6-methoxyphenol + Oxygen <=> 2-Polyprenyl-6-methoxy-1,4-benzoquinone + H2O (R08773, EC 1.14.13.-). Catalysed by 4-hydroxy-3-polyprenylbenzoate 5-hydroxylase / 2-methoxy-6-polyprenylphenol 4-hydroxylase: 117107735.
2-Polyprenyl-6-methoxy-1,4-benzoquinone <=> 2-Polyprenyl-3-methyl-6-methoxy-1,4-benzoquinone. 2-Polyprenyl-6-methoxy-1,4-benzoquinone + S-Adenosyl-L-methionine <=> 2-Polyprenyl-3-methyl-6-methoxy-1,4-benzoquinone + S-Adenosyl-L-homocysteine (R08774). Catalysed by 2-methoxy-6-polyprenyl-1,4-benzoquinol methylase: 117121907.
2-Polyprenyl-3-methyl-6-methoxy-1,4-benzoquinone <=> 2-Polyprenyl-3-methyl-5-hydroxy-6-methoxy-1,4-benzoquinone. 2-Polyprenyl-3-methyl-6-methoxy-1,4-benzoquinone + Reduced acceptor + Oxygen <=> 2-Polyprenyl-3-methyl-5-hydroxy-6-methoxy-1,4-benzoquinone + Acceptor + H2O (R08775, EC 1.14.13.-). Catalysed by 3-demethoxyubiquinol 3-hydroxylase: 117118087.
L-Homocysteine <=> L-Methionine. S-Methyl-L-methionine + L-Homocysteine <=> 2 L-Methionine (R11063, EC 2.1.1.10). Catalysed by homocysteine S-methyltransferase: 117103359, 117122225.
Sucrose <=> D-Glucose + D-Fructose. Sucrose + H2O <=> D-Fructose + D-Glucose (R00801, EC 3.2.1.20). Catalysed by maltase-glucoamylase: 117117625; lysosomal alpha-glucosidase: 117122799.
alpha,alpha-Trehalose <=> D-Glucose. alpha,alpha-Trehalose + H2O <=> 2 D-Glucose (R00010, EC 3.2.1.28). Catalysed by alpha,alpha-trehalase: 117119078.
Cellobiose <=> D-Glucose. Cellobiose + H2O <=> 2 D-Glucose (R00306, EC 3.2.1.21). Catalysed by beta-glucosidase: 117109938; beta-glucosidase: 117102859.
Cellodextrin <=> Cellobiose. Cellodextrin + (n-2) H2O <=> (n-2) D-Glucose + Cellobiose (R02887, EC 3.2.1.21). Catalysed by beta-glucosidase: 117109938; beta-glucosidase: 117102859.
beta-D-Glucoside <=> D-Glucose. beta-D-Glucoside + H2O <=> D-Glucose + ROH (R03527, EC 3.2.1.21). Catalysed by beta-glucosidase: 117109938; beta-glucosidase: 117102859.
D-Glucuronolactone <=> D-Glucarate. D-Glucuronolactone + NAD+ + 2 H2O <=> D-Glucarate + NADH + H+ (R02957, EC 1.2.1.3). Catalysed by aldehyde dehydrogenase (NAD+): 117104482, 117104499, 117104995, 117105234, 117114865; aldehyde dehydrogenase family 9 member A1: 117106271; aldehyde dehydrogenase family 7 member A1: 117115302.
L-Arabitol <=> L-Arabinose. L-Arabitol + NAD+ <=> L-Arabinose + NADH + H+ (R01758, EC 1.1.1.21). Catalysed by aldehyde reductase: 117105782, 117116660.
L-Arabitol <=> L-Arabinose. L-Arabitol + NADP+ <=> L-Arabinose + NADPH + H+ (R01759, EC 1.1.1.21). Catalysed by aldehyde reductase: 117105782, 117116660.
(GlcNAc)3 (Man)3 (Asn)1 <=> (GlcNAc)3 (LFuc)1 (Man)3 (Asn)1. GDP-L-fucose + G00014 <=> GDP + G10770 (R09319, EC 2.4.1.68). Catalysed by glycoprotein 6-alpha-L-fucosyltransferase: 117101303.
Indole-3-acetaldehyde <=> Indole-3-acetate. Indole-3-acetaldehyde + NAD+ + H2O <=> Indole-3-acetate + NADH + H+ (R02678, EC 1.2.1.3). Catalysed by aldehyde dehydrogenase (NAD+): 117104482, 117104499, 117104995, 117105234, 117114865; aldehyde dehydrogenase family 9 member A1: 117106271; aldehyde dehydrogenase family 7 member A1: 117115302.
(Indol-3-yl)acetamide <=> Indole-3-acetate. (Indol-3-yl)acetamide + H2O <=> Indole-3-acetate + Ammonia (R03096, EC 3.5.1.4). Catalysed by amidase: 117114438.
L-Formylkynurenine <=> Formylanthranilate. L-Formylkynurenine + H2O <=> Formylanthranilate + L-Alanine (R03936, EC 3.7.1.3). Catalysed by kynureninase: 117119548.
Anthranilate <=> L-Kynurenine. L-Kynurenine + H2O <=> Anthranilate + L-Alanine (R00987, EC 3.7.1.3). Catalysed by kynureninase: 117119548.
L-Kynurenine <=> 4-(2-Aminophenyl)-2,4-dioxobutanoate. L-Kynurenine + 2-Oxoglutarate <=> 4-(2-Aminophenyl)-2,4-dioxobutanoate + L-Glutamate (R01956, EC 2.6.1.7). Catalysed by kynurenine---oxoglutarate transaminase / cysteine-S-conjugate beta-lyase / glutamine---phenylpyruvate transaminase: 117118655; kynurenine/2-aminoadipate aminotransferase: 117116242.
3-Hydroxyanthranilate <=> Cinnavalininate. 2 3-Hydroxyanthranilate + 4 Oxygen <=> Cinnavalininate + 2 Superoxide + 2 Hydrogen peroxide + 2 H+ (R02670, EC 1.11.1.6). Catalysed by catalase: 117100936.
Nicotinate D-ribonucleotide <=> Nicotinate. Nicotinate D-ribonucleotide + Diphosphate + ADP + Orthophosphate <=> Nicotinate + 5-Phospho-alpha-D-ribose 1-diphosphate + ATP + H2O + H+ (R01724, EC 6.3.4.21). Catalysed by nicotinate phosphoribosyltransferase: 117106847.
Nicotinate D-ribonucleotide <=> Deamino-NAD+. Deamino-NAD+ + H2O <=> AMP + Nicotinate D-ribonucleotide (R03004, EC 3.6.1.22). Catalysed by NAD+ diphosphatase: 117104631, 117114056.
Nicotinate D-ribonucleotide <=> Nicotinate D-ribonucleoside. Nicotinate D-ribonucleotide + H2O <=> Nicotinate D-ribonucleoside + Orthophosphate (R03346, EC 3.1.3.5). Catalysed by 5'-nucleotidase: 117105864; 5'-nucleotidase: 117102885, 117108917, 117113412.
Nicotinate D-ribonucleoside <=> Nicotinate. Nicotinate D-ribonucleoside + Orthophosphate <=> Nicotinate + alpha-D-Ribose 1-phosphate + H+ (R02295, EC 2.4.2.1). Catalysed by purine-nucleoside phosphorylase: 117124077.
NAD+ <=> Nicotinamide. NAD+ + H2O <=> Nicotinamide + ADP-ribose (R00102, EC 3.2.2.6). Catalysed by NAD(+) hydrolase SARM1: 117121901.
NAD+ <=> NADP+. ATP + NAD+ <=> ADP + NADP+ (R00104, EC 2.7.1.23). Catalysed by NAD+ kinase: 117110674, 117114133.
NAD+ <=> Nicotinamide. NAD+ + Histone N6-acetyl-L-lysine + H2O <=> Nicotinamide + Histone-L-lysine + O-Acetyl-ADP-ribose + H+ (R10633, EC 2.3.1.286). Catalysed by NAD-dependent protein deacetylase sirtuin 1: 117105934; NAD-dependent protein deacetylase sirtuin 2: 117105735; NAD-dependent protein deacetylase sirtuin 3: 117113144; NAD-dependent protein deacetylase/lipoamidase sirtuin 4: 117116012; NAD-dependent protein deacetylase sirtuin 5: 117118841; NAD-dependent protein deacetylase sirtuin 6: 117102913; NAD-dependent protein deacetylase sirtuin 7: 117109715.
NAD+ <=> Nicotinamide. NAD+ + Protein N6-acetyl-L-lysine + H2O <=> Nicotinamide + Protein lysine + O-Acetyl-ADP-ribose + H+ (R10634, EC 2.3.1.286). Catalysed by NAD-dependent protein deacetylase sirtuin 1: 117105934; NAD-dependent protein deacetylase sirtuin 2: 117105735; NAD-dependent protein deacetylase sirtuin 3: 117113144; NAD-dependent protein deacetylase/lipoamidase sirtuin 4: 117116012; NAD-dependent protein deacetylase sirtuin 5: 117118841; NAD-dependent protein deacetylase sirtuin 6: 117102913; NAD-dependent protein deacetylase sirtuin 7: 117109715.
NAD+ <=> NADP+. NADPH + NAD+ + H+ <=> NADP+ + NADH + H+ (R13176, EC 7.1.1.1). Catalysed by proton-translocating NAD(P)+ transhydrogenase: 117107981.
dGDP <=> dGTP. dGTP + Pyruvate <=> dGDP + Phosphoenolpyruvate (R01858, EC 2.7.1.40). Catalysed by pyruvate kinase: 117104045, 117122656.
dGDP <=> dGMP. ATP + dGMP <=> ADP + dGDP (R02090, EC 2.7.4.8). Catalysed by guanylate kinase: 117104273, 117107274.
dCDP <=> dCMP. ATP + dCMP <=> ADP + dCDP (R01665, EC 2.7.4.14). Catalysed by UMP-CMP kinase: 117115401.
dCDP <=> dCMP. dCDP + H2O <=> dCMP + Orthophosphate (R01667, EC 3.6.1.12). Catalysed by dCTP diphosphatase: 117105266.
Links Enzyme N6-(lipoyl)lysine + 4-Methyl-2-oxopentanoate and [Dihydrolipoyllysine-residue (2-methylpropanoyl)transferase] S-(3-methylbutanoyl)dihydrolipoyllysine. 4-Methyl-2-oxopentanoate + Enzyme N6-(lipoyl)lysine <=> [Dihydrolipoyllysine-residue (2-methylpropanoyl)transferase] S-(3-methylbutanoyl)dihydrolipoyllysine + CO2 (R01702, EC 1.2.4.4). Catalysed by 2-oxoisovalerate dehydrogenase E1 component subunit alpha: 117125558; 2-oxoisovalerate dehydrogenase E1 component subunit beta: 117108909.
L-Arginine <=> N(omega)-Hydroxyarginine. L-Arginine + Oxygen + NADPH + H+ <=> N(omega)-Hydroxyarginine + NADP+ + H2O (R00558, EC 1.14.13.39). Catalysed by nitric-oxide synthase, brain: 117110033, 117124583, 117124609.
N(omega)-Hydroxyarginine <=> Nitric oxide. NADPH + 2 N(omega)-Hydroxyarginine + 2 Oxygen + H+ <=> NADP+ + 2 Nitric oxide + 2 L-Citrulline + 2 H2O (R00111, EC 1.14.13.39). Catalysed by nitric-oxide synthase, brain: 117110033, 117124583, 117124609.
4-Guanidinobutanamide <=> 4-Guanidinobutanoate. 4-Guanidinobutanamide + H2O <=> 4-Guanidinobutanoate + Ammonia (R03180, EC 3.5.1.4). Catalysed by amidase: 117114438.
4-Guanidinobutanoate <=> 4-Aminobutanoate. L-Arginine + 4-Aminobutanoate <=> L-Ornithine + 4-Guanidinobutanoate (R01989, EC 2.1.4.1). Catalysed by glycine amidinotransferase: 117101367, 117114725, 117119544, 117121871, 117124427.
4-Aminobutanoate <=> Homocarnosine. Homocarnosine + H2O <=> 4-Aminobutanoate + L-Histidine (R01992, EC 3.4.13.18). Catalysed by cytosolic nonspecific dipeptidase: 117108254.
4-Guanidinobutanoate <=> 4-Aminobutanoate. 4-Guanidinobutanoate + H2O <=> 4-Aminobutanoate + Urea (R01990, EC 3.5.3.7). Catalysed by taurocyamine/4-guanidinobutanoate/3-guanidinopropanoate hydrolase: 117118916.
D-Arginine <=> 5-Guanidino-2-oxopentanoate. D-Arginine + H2O + Oxygen <=> 5-Guanidino-2-oxopentanoate + Ammonia + Hydrogen peroxide (R02923, EC 1.4.3.3). Catalysed by D-amino-acid oxidase: 117110399, 117124774.
L-Citrulline <=> L-Arginine. 2 L-Arginine + 4 Oxygen + 3 NADPH + 3 H+ <=> 2 Nitric oxide + 2 L-Citrulline + 3 NADP+ + 4 H2O (R00557, EC 1.14.13.39). Catalysed by nitric-oxide synthase, brain: 117110033, 117124583, 117124609.
Pyridoxal phosphate <=> Pyridoxamine phosphate. Pyridoxamine phosphate + H2O + Oxygen <=> Pyridoxal phosphate + Ammonia + Hydrogen peroxide (R00277, EC 1.4.3.5). Catalysed by pyridoxamine 5'-phosphate oxidase: 117106802.
Pyridoxamine phosphate <=> Pyridoxamine. ATP + Pyridoxamine <=> ADP + Pyridoxamine phosphate (R02493, EC 2.7.1.35). Catalysed by pyridoxine kinase: 117117066.
Pyridoxamine phosphate <=> Pyridoxamine. Pyridoxamine + Orthophosphate <=> Pyridoxamine phosphate + H2O (R02494, EC 3.1.3.74). Catalysed by pyridoxal phosphate phosphatase PHOSPHO2: 117113745.
D-Gluconic acid <=> D-Glucono-1,5-lactone. D-Glucono-1,5-lactone + H2O <=> D-Gluconic acid (R01519, EC 3.1.1.17). Catalysed by gluconolactonase: 117110866.
O-Phospho-L-serine <=> L-Cysteine. O-Phospho-L-serine + Hydrogen sulfide <=> L-Cysteine + Orthophosphate (R07274, EC 2.5.1.47). Catalysed by cysteine synthase: 117101754.
Tryptamine <=> Indole-3-acetaldehyde. Tryptamine + H2O + Oxygen <=> Indole-3-acetaldehyde + Ammonia + Hydrogen peroxide (R02173, EC 1.4.3.4). Catalysed by monoamine oxidase: 117100214, 117103247, 117114116, 117116816, 117116835, 117119755, 117119766.
Pregnenolone <=> 3beta-Hydroxypregn-5-en-20-one sulfate. Pregnenolone + Sulfate <=> 3beta-Hydroxypregn-5-en-20-one sulfate + H2O (R08942, EC 3.1.6.2). Catalysed by steryl-sulfatase: 117115298.
11beta-Hydroxyandrost-4-ene-3,17-dione <=> Adrenosterone. 11beta-Hydroxyandrost-4-ene-3,17-dione + NADP+ <=> Adrenosterone + NADPH + H+ (R04758, EC 1.1.1.146). Catalysed by corticosteroid 11-beta-dehydrogenase isozyme 1: 117113177, 117113192, 117113207.
Androstenedione <=> 5alpha-Androstane-3,17-dione. 5alpha-Androstane-3,17-dione + NADP+ <=> Androstenedione + NADPH + H+ (R10242, EC 1.3.1.22). Catalysed by 3-oxo-5-alpha-steroid 4-dehydrogenase 1: 117125376.
Androsterone <=> 5alpha-Androstane-3,17-dione. Androsterone + NAD+ <=> 5alpha-Androstane-3,17-dione + NADH + H+ (R02476, EC 1.1.1.-). Catalysed by retinol dehydrogenase / 3alpha-hydroxysteroid dehydrogenase: 117120027.
Dehydroepiandrosterone <=> Dehydroepiandrosterone sulfate. Dehydroepiandrosterone sulfate + H2O <=> Dehydroepiandrosterone + Sulfate (R03404, EC 3.1.6.2). Catalysed by steryl-sulfatase: 117115298.
Estrone <=> Estradiol-17beta. Estradiol-17beta + NAD+ <=> Estrone + NADH + H+ (R02352, EC 1.1.1.62). Catalysed by 17beta-estradiol 17-dehydrogenase / very-long-chain 3-oxoacyl-CoA reductase: 117117684, 117118572; 17beta-estradiol 17-dehydrogenase / 3alpha(17beta)-hydroxysteroid dehydrogenase (NAD+) / 3-oxoacyl-[acyl-carrier protein] reductase alpha subunit: 117122694; 17beta-estradiol 17-dehydrogenase / 3beta-hydroxysteroid 3-dehydrogenase: 117109980.
Estriol <=> 16alpha-Hydroxyestrone. Estriol + NAD+ <=> 16alpha-Hydroxyestrone + NADH + H+ (R04681, EC 1.1.1.62). Catalysed by 17beta-estradiol 17-dehydrogenase / very-long-chain 3-oxoacyl-CoA reductase: 117117684, 117118572; 17beta-estradiol 17-dehydrogenase / 3alpha(17beta)-hydroxysteroid dehydrogenase (NAD+) / 3-oxoacyl-[acyl-carrier protein] reductase alpha subunit: 117122694; 17beta-estradiol 17-dehydrogenase / 3beta-hydroxysteroid 3-dehydrogenase: 117109980.
Estriol <=> 16alpha-Hydroxyestrone. Estriol + NADP+ <=> 16alpha-Hydroxyestrone + NADPH + H+ (R04682, EC 1.1.1.62). Catalysed by 17beta-estradiol 17-dehydrogenase / very-long-chain 3-oxoacyl-CoA reductase: 117117684, 117118572; 17beta-estradiol 17-dehydrogenase / 3alpha(17beta)-hydroxysteroid dehydrogenase (NAD+) / 3-oxoacyl-[acyl-carrier protein] reductase alpha subunit: 117122694; 17beta-estradiol 17-dehydrogenase / 3beta-hydroxysteroid 3-dehydrogenase: 117109980.
Estrone <=> Estradiol-17beta. Estradiol-17beta + NADP+ <=> Estrone + NADPH + H+ (R02353, EC 1.1.1.62). Catalysed by 17beta-estradiol 17-dehydrogenase / very-long-chain 3-oxoacyl-CoA reductase: 117117684, 117118572; 17beta-estradiol 17-dehydrogenase / 3alpha(17beta)-hydroxysteroid dehydrogenase (NAD+) / 3-oxoacyl-[acyl-carrier protein] reductase alpha subunit: 117122694; 17beta-estradiol 17-dehydrogenase / 3beta-hydroxysteroid 3-dehydrogenase: 117109980.
Estrone <=> 16alpha-Hydroxyestrone. Estrone + H+ + Oxygen + NADPH <=> 16alpha-Hydroxyestrone + NADP+ + H2O (R02356, EC 1.14.14.1). Catalysed by cytochrome P450 family 3 subfamily A: 117114624.
Thymidine <=> dTMP. ATP + Thymidine <=> ADP + dTMP (R01567, EC 2.7.1.21). Catalysed by thymidine kinase: 117116636, 117116639.
Thymidine <=> dTMP. dTMP + H2O <=> Thymidine + Orthophosphate (R01569, EC 3.1.3.5, 3.1.3.89). Catalysed by 5'-nucleotidase: 117105864; 5'-deoxynucleotidase: 117104121; 5'-nucleotidase: 117102885, 117108917, 117113412.
(GalNAc)1 (GlcNAc)1 (Ser/Thr)1 <=> (Gal)1 (GalNAc)1 (GlcNAc)1 (Ser/Thr)1. UDP-D-galactose + G00031 <=> UDP + G00032 (R07628, EC 2.4.1.-). Catalysed by beta-1,4-galactosyltransferase 5: 117105412.
Urea <=> HCO3-. Urea + 2 H2O <=> HCO3- + 2 Ammonia (R13420, EC 3.5.1.5). Catalysed by urease: 117109390.
HCO3- <=> CO2. HCO3- + H+ <=> CO2 + H2O (R10092, EC 4.2.1.1). Catalysed by carbonic anhydrase: 117116360; carbonic anhydrase: 117100506; carbonic anhydrase 2: 117109474, 117122458; carbonic anhydrase 4: 117115611, 117116306, 117124692.
Starch <=> alpha-D-Glucose. Starch + H2O <=> D-Glucose + Starch (R01790, EC 3.2.1.3). Catalysed by maltase-glucoamylase: 117117625.
Starch <=> Dextrin. Starch <=> Dextrin + Maltose (R02112, EC 3.2.1.1). Catalysed by alpha-amylase: 117103780, 117103781.
Maltodextrin <=> Maltose. Maltodextrin + H2O <=> Maltose (R11262, EC 3.2.1.1). Catalysed by alpha-amylase: 117103780, 117103781.
Maltose <=> D-Glucose. Maltose + H2O <=> 2 D-Glucose (R00028, EC 3.2.1.20). Catalysed by maltase-glucoamylase: 117117625; lysosomal alpha-glucosidase: 117122799.
S-Adenosyl-L-homocysteine <=> S-Adenosyl-L-methionine. S-Adenosyl-L-methionine + Glycine <=> S-Adenosyl-L-homocysteine + Sarcosine (R00367, EC 2.1.1.20). Catalysed by glycine N-methyltransferase: 117111684.
6-Pyruvoyltetrahydropterin <=> 6-Lactoyl-5,6,7,8-tetrahydropterin. 6-Lactoyl-5,6,7,8-tetrahydropterin + NADP+ <=> 6-Pyruvoyltetrahydropterin + NADPH + H+ (R04285, EC 1.1.1.21). Catalysed by aldehyde reductase: 117105782, 117116660.
6-Lactoyl-5,6,7,8-tetrahydropterin <=> Tetrahydrobiopterin. Tetrahydrobiopterin + NADP+ <=> 6-Lactoyl-5,6,7,8-tetrahydropterin + NADPH + H+ (R01813, EC 1.1.1.153). Catalysed by sepiapterin reductase: 117122392.
Tetrahydrobiopterin <=> Dihydrobiopterin. Dihydrobiopterin + NADH + H+ <=> Tetrahydrobiopterin + NAD+ (R01793, EC 1.5.1.34). Catalysed by dihydropteridine reductase: 117114006.
7,8-Dihydrobiopterin <=> Sepiapterin. 7,8-Dihydrobiopterin + NADP+ <=> Sepiapterin + NADPH + H+ (R02975, EC 1.1.1.153). Catalysed by sepiapterin reductase: 117122392.
Tetrahydrobiopterin <=> Dihydrobiopterin. Dihydrobiopterin + NADPH + H+ <=> Tetrahydrobiopterin + NADP+ (R01794, EC 1.5.1.34). Catalysed by dihydropteridine reductase: 117114006.
Tetrahydrobiopterin <=> 4a-Hydroxytetrahydrobiopterin. L-Phenylalanine + Tetrahydrobiopterin + Oxygen <=> L-Tyrosine + 4a-Hydroxytetrahydrobiopterin (R07211, EC 1.14.16.1). Catalysed by phenylalanine-4-hydroxylase: 117105081, 117105082.
4a-Hydroxytetrahydrobiopterin <=> Dihydrobiopterin. 4a-Hydroxytetrahydrobiopterin <=> Dihydrobiopterin + H2O (R04734, EC 4.2.1.96). Catalysed by 4a-hydroxytetrahydrobiopterin dehydratase: 117117196.
Tetrahydrobiopterin <=> 4a-Hydroxytetrahydrobiopterin. L-Tyrosine + Tetrahydrobiopterin + Oxygen <=> 3,4-Dihydroxy-L-phenylalanine + 4a-Hydroxytetrahydrobiopterin (R07212, EC 1.14.16.2). Catalysed by tyrosine 3-monooxygenase: 117104885.
Tetrahydrobiopterin <=> 4a-Hydroxytetrahydrobiopterin. L-Tryptophan + Tetrahydrobiopterin + Oxygen <=> 5-Hydroxy-L-tryptophan + 4a-Hydroxytetrahydrobiopterin (R07213, EC 1.14.16.4). Catalysed by tryptophan 5-monooxygenase: 117104886.
Tetrahydrobiopterin <=> 6-(1'-Hydroxy-2'-oxopropyl)-tetrahydropterin. Tetrahydrobiopterin + NADP+ <=> 6-(1'-Hydroxy-2'-oxopropyl)-tetrahydropterin + NADPH + H+ (R11764, EC 1.1.1.21). Catalysed by aldehyde reductase: 117105782, 117116660.
6-(1'-Hydroxy-2'-oxopropyl)-tetrahydropterin <=> 6-Pyruvoyltetrahydropterin. 6-(1'-Hydroxy-2'-oxopropyl)-tetrahydropterin + NADP+ <=> 6-Pyruvoyltetrahydropterin + NADPH + H+ (R11763, EC 1.1.1.153). Catalysed by sepiapterin reductase: 117122392.
Tetrahydrobiopterin <=> 7,8-Dihydrobiopterin. Tetrahydrobiopterin + NADP+ <=> 7,8-Dihydrobiopterin + NADPH + H+ (R11765, EC 1.5.1.3). Catalysed by dihydrofolate reductase: 117105270.
Naringenin <=> Naringenin 7-O-beta-D-glucoside. Naringenin 7-O-beta-D-glucoside + H2O <=> Naringenin + beta-D-Glucose (R13081, EC 3.2.1.21). Catalysed by beta-glucosidase: 117109938; beta-glucosidase: 117102859.
N-Acetylneuraminate <=> N-Acetyl-D-mannosamine. N-Acetylneuraminate <=> N-Acetyl-D-mannosamine + Pyruvate (R01811, EC 4.1.3.3). Catalysed by N-acetylneuraminate lyase: 117109380.
Tyramine <=> 4-Hydroxyphenylacetaldehyde. Tyramine + H2O + Oxygen <=> 4-Hydroxyphenylacetaldehyde + Ammonia + Hydrogen peroxide (R02382, EC 1.4.3.4). Catalysed by monoamine oxidase: 117100214, 117103247, 117114116, 117116816, 117116835, 117119755, 117119766.
Very-long-chain acyl-CoA <=> Very-long-chain trans-2,3-dehydroacyl-CoA. Very-long-chain acyl-CoA + NADP+ <=> Very-long-chain trans-2,3-dehydroacyl-CoA + NADPH + H+ (R10828, EC 1.3.1.93). Catalysed by very-long-chain enoyl-CoA reductase: 117112920.
(S)-4-Hydroxymandelonitrile <=> Dhurrin. Dhurrin + H2O <=> (S)-4-Hydroxymandelonitrile + beta-D-Glucose (R10035, EC 3.2.1.21). Catalysed by beta-glucosidase: 117109938; beta-glucosidase: 117102859.
Sphinganine 1-phosphate <=> Ethanolamine phosphate. Sphinganine 1-phosphate <=> Ethanolamine phosphate + Hexadecanal (R02464, EC 4.1.2.27). Catalysed by sphinganine-1-phosphate aldolase: 117109967, 117109968.
Ethanolamine phosphate <=> Acetaldehyde. Ethanolamine phosphate + H2O <=> Acetaldehyde + Ammonia + Orthophosphate (R00748, EC 4.2.3.2). Catalysed by ethanolamine-phosphate phospho-lyase: 117112332.
Sphinganine <=> Dihydroceramide. Dihydroceramide + H2O <=> Fatty acid + Sphinganine (R06518, EC 3.5.1.23). Catalysed by dihydroceramidase: 117117641, 117119106; acid ceramidase: 117100869; neutral ceramidase: 117103218.
Phytosphingosine <=> Phytoceramide. Phytoceramide + H2O <=> Fatty acid + Phytosphingosine (R06528, EC 3.5.1.23). Catalysed by acid ceramidase: 117100869; neutral ceramidase: 117103218.
N-Acylsphingosine <=> Ceramide 1-phosphate. ATP + N-Acylsphingosine <=> ADP + Ceramide 1-phosphate (R01495, EC 2.7.1.138). Catalysed by ceramide kinase: 117115360.
N-Acylsphingosine <=> Sphingosine. Acyl-CoA + Sphingosine <=> CoA + N-Acylsphingosine (R01496, EC 2.3.1.291, 2.3.1.299). Catalysed by sphingoid base N-stearoyltransferase: 117113184; sphingoid base N-palmitoyltransferase: 117106772.
Sphingosine <=> Psychosine. Psychosine + H2O <=> D-Galactose + Sphingosine (R13179, EC 3.2.1.46). Catalysed by galactosylceramidase: 117102613.
N-Acylsphingosine <=> Glucosylceramide. Glucosylceramide + H2O <=> D-Glucose + N-Acylsphingosine (R01498, EC 3.2.1.45). Catalysed by glucosylceramidase: 117108389; non-lysosomal glucosylceramidase: 117109760.
N-Acylsphingosine <=> Sphingomyelin. Sphingomyelin + H2O <=> N-Acylsphingosine + Choline phosphate (R02541, EC 3.1.4.12). Catalysed by sphingomyelin phosphodiesterase: 117107809; sphingomyelin phosphodiesterase 3: 117100688.
N-Acylsphingosine <=> Galactosylceramide. Galactosylceramide + H2O <=> D-Galactose + N-Acylsphingosine (R03617, EC 3.2.1.46). Catalysed by galactosylceramidase: 117102613.
Galactosylceramide <=> GM4. Galactosylceramide + N-Acetylneuraminate <=> GM4 + H2O (R04018, EC 3.2.1.18). Catalysed by sialidase-1: 117111301, 117117902, 117119089, 117119090, 117119101.
Galactosylceramide <=> Sulfatide. Sulfatide + H2O <=> Galactosylceramide + Sulfate (R04856, EC 3.1.6.8). Catalysed by arylsulfatase A: 117107676, 117108848, 117108855, 117108856, 117111664, 117111888, 117111889, 117111894, 117111895, 117119707.
S-(Hydroxymethyl)glutathione <=> S-Formylglutathione. S-(Hydroxymethyl)glutathione + NAD+ <=> S-Formylglutathione + NADH + H+ (R06983, EC 1.1.1.284). Catalysed by S-(hydroxymethyl)glutathione dehydrogenase / alcohol dehydrogenase: 117109933.
S-Formylglutathione <=> Formate. S-Formylglutathione + H2O <=> Formate + Glutathione (R00527, EC 3.1.2.12). Catalysed by S-formylglutathione hydrolase: 117121576.
(GlcNAc)2 (Man)5 (Asn)1 <=> (GlcNAc)3 (Man)5 (Asn)1. UDP-N-acetyl-D-glucosamine + G00012 <=> UDP + G00013 (R05983, EC 2.4.1.101). Catalysed by alpha-1,3-mannosyl-glycoprotein beta-1,2-N-acetylglucosaminyltransferase: 117107996.
Molybdoenzyme molybdenum cofactor <=> Thio-molybdenum cofactor. Molybdoenzyme molybdenum cofactor + L-Cysteine + Reduced acceptor + H+ <=> Thio-molybdenum cofactor + L-Alanine + H2O + Acceptor (R11583, EC 2.8.1.9). Catalysed by molybdenum cofactor sulfurtransferase: 117102058.
Dopamine <=> 3,4-Dihydroxyphenylacetaldehyde. Dopamine + H2O + Oxygen <=> 3,4-Dihydroxyphenylacetaldehyde + Ammonia + Hydrogen peroxide (R04300, EC 1.4.3.4). Catalysed by monoamine oxidase: 117100214, 117103247, 117114116, 117116816, 117116835, 117119755, 117119766.
3-Methoxytyramine <=> 3-Methoxy-4-hydroxyphenylacetaldehyde. 3-Methoxytyramine + H2O + Oxygen <=> 3-Methoxy-4-hydroxyphenylacetaldehyde + Hydrogen peroxide + Ammonia (R04890, EC 1.4.3.4). Catalysed by monoamine oxidase: 117100214, 117103247, 117114116, 117116816, 117116835, 117119755, 117119766.
gamma-L-Glutamyl-L-cysteine <=> 5-Oxoproline + L-Cysteine (R02743, EC 4.3.2.9). Catalysed by gamma-glutamylcyclotransferase: 117123460, 117123515.
5-Oxoproline <=> L-Glutamate. ATP + 5-Oxoproline + 2 H2O <=> ADP + Orthophosphate + L-Glutamate (R00251, EC 3.5.2.9). Catalysed by 5-oxoprolinase (ATP-hydrolysing): 117115617.
Propanoate <=> Propanoyl-CoA. ATP + Propanoate + CoA <=> AMP + Diphosphate + Propanoyl-CoA (R00925, EC 6.2.1.1, 6.2.1.17). Catalysed by acetyl-CoA synthetase: 117111661, 117124325; propionyl-CoA synthetase: 117106402.
D-Tagatose 6-phosphate <=> D-Tagatose 1,6-bisphosphate. D-Tagatose 6-phosphate + ATP <=> D-Tagatose 1,6-bisphosphate + ADP (R03236, EC 2.7.1.11). Catalysed by 6-phosphofructokinase 1: 117109850.
D-Tagatose 6-phosphate <=> D-Tagatose 1,6-bisphosphate. CTP + D-Tagatose 6-phosphate <=> CDP + D-Tagatose 1,6-bisphosphate (R03237, EC 2.7.1.11). Catalysed by 6-phosphofructokinase 1: 117109850.
D-Tagatose 6-phosphate <=> D-Tagatose 1,6-bisphosphate. UTP + D-Tagatose 6-phosphate <=> UDP + D-Tagatose 1,6-bisphosphate (R03238, EC 2.7.1.11). Catalysed by 6-phosphofructokinase 1: 117109850.
D-Tagatose 6-phosphate <=> D-Tagatose 1,6-bisphosphate. ITP + D-Tagatose 6-phosphate <=> IDP + D-Tagatose 1,6-bisphosphate (R03239, EC 2.7.1.11). Catalysed by 6-phosphofructokinase 1: 117109850.
D-myo-Inositol 1,4,5-trisphosphate <=> 1D-myo-Inositol 1,4-bisphosphate. D-myo-Inositol 1,4,5-trisphosphate + H2O <=> 1D-myo-Inositol 1,4-bisphosphate + Orthophosphate (R03394, EC 3.1.3.56). Catalysed by inositol polyphosphate 5-phosphatase INPP5A: 117123553.
1D-myo-Inositol 1,4-bisphosphate <=> myo-Inositol 4-phosphate. 1D-myo-Inositol 1,4-bisphosphate + H2O <=> myo-Inositol 4-phosphate + Orthophosphate (R03393, EC 3.1.3.57). Catalysed by inositol polyphosphate 1-phosphatase: 117108370.
4-Aminobutyraldehyde <=> 4-Aminobutanoate. 4-Aminobutyraldehyde + NADP+ + H2O <=> 4-Aminobutanoate + NADPH + H+ (R01986, EC 1.2.1.3). Catalysed by aldehyde dehydrogenase (NAD+): 117104482, 117104499, 117104995, 117105234, 117114865; aldehyde dehydrogenase family 9 member A1: 117106271; aldehyde dehydrogenase family 7 member A1: 117115302.
4-Aminobutyraldehyde <=> 4-Aminobutanoate. 4-Aminobutyraldehyde + NAD+ + H2O <=> 4-Aminobutanoate + NADH + H+ (R02549, EC 1.2.1.3). Catalysed by aldehyde dehydrogenase (NAD+): 117104482, 117104499, 117104995, 117105234, 117114865; aldehyde dehydrogenase family 9 member A1: 117106271; aldehyde dehydrogenase family 7 member A1: 117115302.
L-Noradrenaline <=> 3,4-Dihydroxymandelaldehyde. L-Noradrenaline + H2O + Oxygen <=> 3,4-Dihydroxymandelaldehyde + Ammonia + Hydrogen peroxide (R02532, EC 1.4.3.4). Catalysed by monoamine oxidase: 117100214, 117103247, 117114116, 117116816, 117116835, 117119755, 117119766.

The pathway described above: Metabolic pathways - Anneissia japonica (feather star)
KEGG pathway ajc01100
